Pathway: Sphingolipid metabolism - Vibrio parahaemolyticus O1:K33 CDC_K4557
KEGG pathway vpk00600
Organism: Vibrio parahaemolyticus O1:K33 CDC_K4557 (Prokaryotes > Bacteria > other Gammaproteobacteria > Vibrio)
Genes are placed on KEGG's reference pathway by orthology. The organism may not use every step.
Only part of this genome's gene assignments is listed here.
Class: Metabolism > Lipid metabolism

[Reactions]
Digalactosylceramide => Galactosylceramide. Digalactosylceramide + H2O <=> Galactosylceramide + D-Galactose (R04019, EC 3.2.1.22). Catalysed by alpha-galactosidase: M636_15975.
Gangliotriaosylceramide-II3 sulfate => Lactosylceramide sulfate. Gangliotriaosylceramide-II3 sulfate + H2O <=> Lactosylceramide sulfate + N-Acetyl-D-galactosamine (R12963, EC 3.2.1.52). Catalysed by hexosaminidase: M636_09505, M636_17965.
Globoside => alpha-D-Galactosyl-(1->4)-beta-D-galactosyl-(1->4)-beta-D-glucosyl-(1<->1)-ceramide. alpha-D-Galactosyl-(1->4)-beta-D-galactosyl-(1->4)-beta-D-glucosyl-(1<->1)-ceramide + N-Acetyl-D-galactosamine <=> Globoside + H2O (R04184, EC 3.2.1.52). Catalysed by hexosaminidase: M636_09505, M636_17965.
alpha-D-Galactosyl-(1->4)-beta-D-galactosyl-(1->4)-beta-D-glucosyl-(1<->1)-ceramide => Lactosylceramide. alpha-D-Galactosyl-(1->4)-beta-D-galactosyl-(1->4)-beta-D-glucosyl-(1<->1)-ceramide + H2O <=> D-Galactose + Lactosylceramide (R03618, EC 3.2.1.22). Catalysed by alpha-galactosidase: M636_15975.
N-Acetyl-D-galactosaminyl-(N-acetylneuraminyl)-D-galactosyl-D-glucosylceramide => GM3. N-Acetyl-D-galactosaminyl-(N-acetylneuraminyl)-D-galactosyl-D-glucosylceramide + H2O <=> GM3 + N-Acetyl-D-galactosamine (R04586, EC 3.2.1.52). Catalysed by hexosaminidase: M636_09505, M636_17965.
GA2 => Lactosylceramide. GA2 + H2O <=> Lactosylceramide + N-Acetyl-D-galactosamine (R03492, EC 3.2.1.52). Catalysed by hexosaminidase: M636_09505, M636_17965.
